One subsystem of Path2Models BMID000000142150, a genome-scale metabolic model of Deinococcus peraridilitoris (strain DSM 19664 / LMG 22246 / CIP 109416 / KR-200): 31 reactions and 34 genes.
The model assigns no subsystems; reactions are grouped by the KEGG pathway of their KEGG reaction, so a group may be only a fragment of its pathway. Arrows are two-way because the pipeline did not curate directions.

1. GDP-L-fucose:NADP+ 4-oxidoreductase (3,5-epimerizing), EC 1.1.1.271
   H(+) + GDP-4-dehydro-6-deoxy-alpha-D-mannose(2-) + NADPH <=> GDP-beta-L-fucose(2-) + NADP(+)  (intracellular)
   Genes: Deipe_4153

2. UDP-N-acetylmuramate:NADP+ oxidoreductase, EC 1.1.1.158
   H(+) + UDP-N-acetyl-3-O-(1-carboxylatovinyl)-alpha-D-glucosamine + NADPH <=> NADP(+) + UDP-N-acetyl-alpha-D-muramate  (intracellular)
   Genes: Deipe_0199

3. UDP-N-acetylmuramate:NADP+ oxidoreductase, EC 1.1.1.158
   H(+) + NADH(2-) + UDP-N-acetyl-3-O-(1-carboxylatovinyl)-alpha-D-glucosamine <=> UDP-N-acetyl-alpha-D-muramate + NAD(+)  (intracellular)
   Genes: Deipe_0199

4. UDP-glucose:NAD+ 6-oxidoreductase, EC 1.1.1.22
   H2O + UDP-D-glucose(2-) + 2 NAD(+) <=> 3 H(+) + 2 NADH(2-) + UDP-alpha-D-glucuronate(3-)  (intracellular)
   Genes: Deipe_4142

5. GDP-mannose 4,6-hydro-lyase (GDP-4-dehydro-6-deoxy-D-mannose-forming), EC 4.2.1.47
   H2O + GDP-4-dehydro-6-deoxy-alpha-D-mannose(2-) <=> GDP-alpha-D-mannose  (intracellular)
   Genes: Deipe_4152

6. UDP-glucose 4-epimerase, EC 5.1.3.2
   UDP-D-glucose(2-) <=> UDP-alpha-D-galactose  (intracellular)
   Genes: Deipe_2372

7. UDP-glucose:alpha-D-galactose-1-phosphate uridylyltransferase, EC 2.7.7.12
   alpha-D-galactose 1-phosphate(2-) + UDP-D-glucose(2-) <=> alpha-D-glucose 1-phosphate(2-) + UDP-alpha-D-galactose  (intracellular)
   Genes: Deipe_0352

8. alpha-D-Glucose 1-phosphate 1,6-phosphomutase, EC 5.4.2.10, 5.4.2.2, 5.4.2.5, 5.4.2.6, 5.4.2.8
   alpha-D-glucose 6-phosphate(2-) <=> alpha-D-glucose 1-phosphate(2-)  (intracellular)
   Genes: Deipe_0732

9. ATP:alpha-D-glucose-1-phosphate adenylyltransferase, EC 2.7.7.27
   H(+) + ATP + alpha-D-glucose 1-phosphate(2-) <=> diphosphate(3-) + ADP-D-glucose  (intracellular)
   Genes: Deipe_0706 or Deipe_3539

10. UTP:N-acetyl-alpha-D-glucosamine-1-phosphate uridylyltransferase, EC 2.7.7.23
   H(+) + diphosphate(3-) + UDP-N-acetyl-alpha-D-glucosamine(2-) <=> H(+) + UTP (3-) + N-acetyl-alpha-D-glucosamine 1-phosphate(2-)  (intracellular)
   Genes: Deipe_0563

11. Acetyl-CoA:D-glucosamine-1-phosphate N-acetyltransferase, EC 2.3.1.157
   H(+) + CoA + N-acetyl-alpha-D-glucosamine 1-phosphate(2-) <=> acetyl-CoA(4-) + alpha-D-glucosamine 1-phosphate(1-)  (intracellular)
   Genes: Deipe_0563

12. acetyl-CoA:D-glucosamine-6-phosphate N-acetyltransferase, EC 2.3.1.4
   H(+) + CoA + N-acetyl-D-glucosamine 6-phosphate <=> acetyl-CoA(4-) + 2-ammonio-2-deoxy-D-glucopyranose 6-phosphate(1-)  (intracellular)
   Genes: Deipe_0055 or Deipe_2661

13. L-glutamine:D-fructose-6-phosphate isomerase (deaminating), EC 2.6.1.16
   L-glutamine zwitterion + beta-D-fructofuranose 6-phosphate(2-) <=> 2-ammonio-2-deoxy-D-glucopyranose 6-phosphate(1-) + L-glutamate  (intracellular)
   Genes: Deipe_1006 or Deipe_2662 or Deipe_1135

14. N-Acetyl-D-glucosamine-6-phosphate amidohydrolase, EC 3.5.1.25
   H2O + N-acetyl-D-glucosamine 6-phosphate <=> acetate + 2-ammonio-2-deoxy-D-glucopyranose 6-phosphate(1-)  (intracellular)
   Genes: Deipe_0055 or Deipe_2661

15. D-Glucosamine 1-phosphate 1,6-phosphomutase, EC 5.4.2.10, 5.4.2.2
   alpha-D-glucosamine 1-phosphate(1-) <=> 2-ammonio-2-deoxy-D-glucopyranose 6-phosphate(1-)  (intracellular)
   Genes: Deipe_2945

16. D-glucosamine-6-phosphate aminohydrolase (ketol isomerizing), EC 3.5.99.6
   H2O + 2-ammonio-2-deoxy-D-glucopyranose 6-phosphate(1-) <=> NH4(+) + beta-D-fructofuranose 6-phosphate(2-)  (intracellular)
   Genes: Deipe_1135 or Deipe_1006 or Deipe_2662

17. alpha-D-Glucose 6-phosphate ketol-isomerase, EC 5.3.1.9
   beta-D-fructofuranose 6-phosphate(2-) <=> alpha-D-glucose 6-phosphate(2-)  (intracellular)
   Genes: Deipe_0315

18. ATP:alpha-D-glucose 6-phosphotransferase, EC 2.7.1.1, 2.7.1.2
   H(+) + alpha-D-glucose 6-phosphate(2-) + ADP <=> ATP + alpha-D-glucose  (intracellular)
   Genes: Deipe_0046 or Deipe_1327 or Deipe_2129 or Deipe_4406 or Deipe_0954

19. Polyphosphate:D-glucose 6-phosphotransferase, EC 2.7.1.63
   an oligophosphate + alpha-D-glucose <=> an oligophosphate + alpha-D-glucose 6-phosphate(2-)  (intracellular)
   Genes: Deipe_0954 or Deipe_0046 or Deipe_1327 or Deipe_2129 or Deipe_4406

20. ATP:D-fructose 6-phosphotransferase, EC 2.7.1.1, 2.7.1.4
   H(+) + ADP + beta-D-fructofuranose 6-phosphate(2-) <=> beta-D-fructofuranose + ATP  (intracellular)
   Genes: Deipe_3521

21. D-mannose-6-phosphate aldose-ketose-isomerase, EC 5.3.1.8
   beta-D-fructofuranose 6-phosphate(2-) <=> D-mannopyranose 6-phosphate(2-)  (intracellular)
   Genes: Deipe_2131

22. UTP:alpha-D-galactose-1-phosphate uridylyltransferase, EC 2.7.7.10
   H(+) + diphosphate(3-) + UDP-alpha-D-galactose <=> H(+) + UTP (3-) + alpha-D-galactose 1-phosphate(2-)  (intracellular)
   Genes: Deipe_0352

23. ATP:D-galactose 1-phosphotransferase, EC 2.7.1.6
   H(+) + alpha-D-galactose 1-phosphate(2-) + ADP <=> ATP + D-galactopyranose  (intracellular)
   Genes: Deipe_0350

24. UDP-N-acetyl-D-glucosamine 2-epimerase, EC 3.2.1.-, 3.2.1.183, 5.1.3.14
   H2O + UDP-N-acetyl-alpha-D-glucosamine(2-) <=> H(+) + UDP + N-acetyl-alpha-D-mannosamine  (intracellular)
   Genes: Deipe_0922 or Deipe_3207

25. UDP-N-acetyl-D-glucosamine 2-epimerase, EC 5.1.3.14
   UDP-N-acetyl-alpha-D-glucosamine(2-) <=> UDP-N-acetyl-alpha-D-mannosamine  (intracellular)
   Genes: Deipe_0922 or Deipe_3207

26. Phosphoenolpyruvate:UDP-N-acetyl-D-glucosamine 1-carboxyvinyl-transferase, EC 2.5.1.7
   UDP-N-acetyl-alpha-D-glucosamine(2-) + phosphoenolpyruvate <=> UDP-N-acetyl-3-O-(1-carboxylatovinyl)-alpha-D-glucosamine + phosphate  (intracellular)
   Genes: Deipe_0435

27. N-acetylmuramate 6-phosphate hydro-lyase (N-acetyl-D-glucosamine 6-phosphate forming), EC 4.2.1.126
   (R)-lactate + N-acetyl-D-glucosamine 6-phosphate <=> N-acetyl-beta-muramate 6-phosphate + H2O  (intracellular)
   Genes: Deipe_1786

28. chitobiose N-acetylglucosaminohydrolase, EC 3.2.1.52
   N,N'-diacetylchitobiose + H2O <=> 2 N-acetyl-D-glucosamine  (intracellular)
   Genes: Deipe_1192 or Deipe_1788

29. D-Mannitol:NAD+ 2-oxidoreductase, EC 3.2.1.14
   H2O + chitin <=> N-acetyl-D-glucosamine + chitin  (intracellular)
   Genes: Deipe_2361

30. [1,4-(N-Acetyl-beta-D-glucosaminyl)]n glycanohydrolase, EC 3.2.1.14
   H2O + chitin <=> N-acetyl-D-glucosaminide + chitin  (intracellular)
   Genes: Deipe_2361

31. alpha-L-arabinan arabinofuranohydrolase, EC 3.2.1.55
   H2O + Arabinan <=> L-arabinopyranose + Arabinan  (intracellular)
   Genes: Deipe_0760 or Deipe_0768

Subsystem: Amino sugar and nucleotide sugar metabolism